One subsystem of AGORA2 Helicobacter pylori HP250BFiii, a genome-scale metabolic model of Helicobacter pylori HP250BFiii, version 2.01: 7 reactions and 10 genes.
Reactions are grouped by the subsystem they have in other AGORA2 strains.

1. ATP:branched-chain-fatty-acid 1-phosphotransferase
   ATP + H+ + Isobutyrate, 2-Methylpropanoate ⇌ 2-Methylpropanoyl phosphate + ADP  (cytoplasm)
   Genes: WP_001921086.1

2. (S)-Methylmalonyl-CoA hydrolase
   H2O + (S)-methylmalonyl-CoA(5-) ⇌ Methylmalonate + CoA + H+  (cytoplasm)
   Genes: HMPREF1445_RS09710

3. 3-Oxopropanoate:NADP+ oxidoreductase (decarboxylating, CoA-acetylating)
   CoA + 3-oxopropanoate + NADP+ ⇌ H+ + Malonyl-CoA + NADPH  (cytoplasm)
   Genes: WP_001949375.1 or HMPREF1445_RS04685

4. Malonyl CoA pyruvate carboxytransferase
   Malonyl-CoA + Pyruvate ⇌ Acetyl-CoA + Oxaloacetate  (cytoplasm)
   Genes: WP_001949978.1 or HMPREF1445_RS03575

5. S 2 Methyl 3 oxopropanoyl CoA pyruvate carboxyltransferase
   (S)-methylmalonyl-CoA(5-) + Pyruvate ⇌ Oxaloacetate + Propanoyl-CoA  (cytoplasm)
   Genes: HMPREF1445_RS03575 or WP_001949978.1

6. Phosphate acetyltransferase, EC 2.3.1.8
   phosphate + Propanoyl-CoA → CoA + Propanoyl phosphate  (cytoplasm)
   Genes: WP_025448429.1 or HMPREF1445_RS04335

7. Propionate kinase, EC 2.7.2.1
   ADP + Propanoyl phosphate ⇌ ATP + Propionate  (cytoplasm)
   Genes: HMPREF1445_RS04340 or WP_025448430.1

Subsystem: Propanoate metabolism